1A01 (sirno/niche_expansion_data): Glycerolipid metabolism
Organism: an organism or community that the file does not name
3 reactions and 5 genes.
The model file names no subsystems; reactions are grouped by the subsystem or pathway that their identifiers have in BiGG, VMH, KEGG or MetaCyc, so a group may be only a fragment of its pathway.

1. Alcohol dehydrogenase  glycerol  NADP, EC 1.1.1.72
   D-Glyceraldehyde + H+ + Nicotinamide adenine dinucleotide phosphate - reduced -> Glycerol + Nicotinamide adenine dinucleotide phosphate  (cytosol)
   Genes: SEED_fig_666_1450_peg_3332 or SEED_fig_666_1450_peg_449

2. Dihydroxyacetone kinase, EC 2.7.1.29
   ATP + Dihydroxyacetone -> ADP + Dihydroxyacetone phosphate + H+  (cytosol)
   Genes: SEED_fig_666_1450_peg_3229

3. D-Glyceraldehyde dehydrogenase, EC 1.2.1.3
   D-Glyceraldehyde + H2O + Nicotinamide adenine dinucleotide -> (R)-Glycerate + 2 H+ + Nicotinamide adenine dinucleotide - reduced  (cytosol)
   Genes: SEED_fig_666_1450_peg_1236 or SEED_fig_666_1450_peg_3527

Genes: SEED_fig_666_1450_peg_3332, SEED_fig_666_1450_peg_449, SEED_fig_666_1450_peg_3229, SEED_fig_666_1450_peg_1236, SEED_fig_666_1450_peg_3527